Lactobacillus casei A2-362 (Tjmoutinho/Lactobacillus): Methane metabolism
Organism: Lacticaseibacillus casei
4 reactions and 10 genes.
The model file names no subsystems; reactions are grouped by the subsystem or pathway that their identifiers have in BiGG, VMH, KEGG or MetaCyc, so a group may be only a fragment of its pathway.

reaction | equation | compartment | EC | gene rule | PMID
D-arabino-hex-3-ulose-6-phosphate isomerase | D-arabino-6-Phospho-hex-3-ulose <=> D-fructose-6-phosphate | cytosol | 5.3.1.27 | (1051653_._3_._peg_._1252 or 1051653_._3_._peg_._431) or (1051653_._3_._peg_._3163 or 1051653_._3_._peg_._49) | -
ATP:D-fructose-6-phosphate 1-phosphotransferase | ATP + D-fructose-6-phosphate <=> ADP + H+ + D-fructose-1,6-bisphosphate | cytosol | 2.7.1.11 | 1051653_._3_._peg_._1428 or 1051653_._3_._peg_._1274 | -
D-Fructose-1,6-bisphosphate 1-phosphohydrolase | H2O + D-fructose-1,6-bisphosphate => Phosphate + D-fructose-6-phosphate | cytosol | 3.1.3.11 | 1051653_._3_._peg_._2158 or 1051653_._3_._peg_._1275 | -
D-fructose-1,6-bisphosphate D-glyceraldehyde-3-phosphate-lyase (glycerone-phosphate-forming) | D-fructose-1,6-bisphosphate <=> Glycerone-phosphate + Glyceraldehyde3-phosphate | cytosol | 4.1.2.13 | 1051653_._3_._peg_._265 or 1051653_._3_._peg_._502 | -

Genes: 1051653_._3_._peg_._1428, 1051653_._3_._peg_._1274, 1051653_._3_._peg_._2158, 1051653_._3_._peg_._1275, 1051653_._3_._peg_._265, 1051653_._3_._peg_._502, 1051653_._3_._peg_._1252, 1051653_._3_._peg_._431, 1051653_._3_._peg_._3163, 1051653_._3_._peg_._49